One subsystem of output (mishakula-group/BioEMMA_article), a genome-scale metabolic model of an organism or community that the file does not name: 3 reactions and 2 genes.

1. Uroporphyrinogen-III carboxy-lyase, EC 4.1.1.37
   4 H+ + UroporphyrinogenIII => 4 CO2 + CoproporphyrinogenIII  (cytosol)
   Genes: GJPNBCKF_04102
   KEGG R03197; MetaNetX MNXR105140

2. Uroporphyrinogen I carboxy-lyase, EC 4.1.1.37
   4 H+ + UroporphyrinogenI => 4 CO2 + CoproporphyrinogenI  (cytosol)
   Genes: GJPNBCKF_04102
   KEGG R04972; MetaNetX MNXR105141

3. coproporphyrin ferrochelatase, EC 4.99.1.9
   Fe2+ + Coproporphyrin III => 2 H+ + Fe-coproporphyrin III  (cytosol)
   Genes: GJPNBCKF_02545

Subsystem: heme b biosynthesis IV (Gram-positive bacteria)